One subsystem of Path2Models BMID000000142480, a genome-scale metabolic model of Ruminococcus bromii L2-63: 10 reactions and 9 genes.
The model assigns no subsystems; reactions are grouped by the KEGG pathway of their KEGG reaction, so a group may be only a fragment of its pathway. Arrows are two-way because the pipeline did not curate directions.

1. pyruvate:pyruvate acetaldehydetransferase (decarboxylating), EC 2.2.1.6, 4.1.3.18
   H(+) + 2 pyruvate ⇌ CO(2) + 2-acetyllactate  (intracellular)
   Genes: RBR_05610 or RBR_10870 or RBR_10880
   KEGG R00006, R00226

2. 2,3-Dihydroxy-3-methylbutanoate:NADP+ oxidoreductase (isomerizing), EC 1.1.1.86
   H(+) + 2-acetyllactate + NADPH ⇌ NADP(+) + 2,3-dihydroxy-3-methylbutanoate  (intracellular)
   Genes: RBR_10860
   KEGG R03051, R04439

3. 2,3-Dihydroxy-3-methylbutanoate hydro-lyase, EC 4.2.1.9
   2,3-dihydroxy-3-methylbutanoate ⇌ H2O + 3-methyl-2-oxobutanoate  (intracellular)
   Genes: RBR_09320
   KEGG R01209, R04441

4. L-Valine:2-oxoglutarate aminotransferase, EC 2.6.1.42, 2.6.1.6
   3-methyl-2-oxobutanoate + L-glutamate ⇌ L-valine zwitterion + 2-oxoglutarate  (intracellular)
   Genes: RBR_17940
   KEGG R01214

5. ATP:pantothenate 4'-phosphotransferase, EC 2.7.1.33
   H(+) + N-[(R)-4-phosphonatopantothenoyl]-L-cysteinate + ADP ⇌ ATP + N-[(R)-pantothenoyl]-L-cysteinate  (intracellular)
   Genes: RBR_03420
   KEGG R04391

6. ATP:pantothenate 4'-phosphotransferase, EC 2.7.1.33
   H(+) + (R)-4'-phosphopantothenate + ADP ⇌ ATP + (R)-pantothenate  (intracellular)
   Genes: RBR_03420
   KEGG R03018

7. CoA:apo-[acyl-carrier-protein] pantetheinephosphotransferase, EC 2.7.8.-, 2.7.8.7
   CoA + apo-[acyl-carrier protein] ⇌ adenosine 3',5'-bisphosphate + holo-[acyl-carrier protein]  (intracellular)
   Genes: RBR_03130
   KEGG R01625

8. ATP:pantothenate 4'-phosphotransferase, EC 2.7.1.33, 2.7.1.34
   H(+) + D-pantetheine 4'-phosphate + ADP ⇌ pantetheine + ATP  (intracellular)
   Genes: RBR_03420
   KEGG R02971

9. ATP:pantetheine-4'-phosphate adenylyltransferase, EC 2.7.7.3
   H(+) + ATP + D-pantetheine 4'-phosphate ⇌ diphosphate(3-) + 3'-dephospho-CoA(2-)  (intracellular)
   Genes: RBR_10030
   KEGG R03035

10. Dephospho-CoA nucleotidohydrolase, EC 3.6.1.9
   H2O + 3'-dephospho-CoA(2-) ⇌ 2 H(+) + AMP + D-pantetheine 4'-phosphate  (intracellular)
   Genes: RBR_10030
   KEGG R03036

Subsystem: Pantothenate and CoA biosynthesis